EMBL GEMs Granulicatella elegans ATCC 700633: 1 2 Propanediol Catabolism
Organism: Granulicatella elegans ATCC 700633
3 reactions.
The model file names no subsystems; reactions are grouped by the subsystem or pathway that their identifiers have in BiGG, VMH, KEGG or MetaCyc, so a group may be only a fragment of its pathway.

1. R Propane 1 2 diol dehydratase
   (R)-Propane-1,2-diol => H2O + Propanal  (cytosol)

2. Alcohol dehydrogenase Propanal, EC 1.1.1.202
   H+ + Nicotinamide adenine dinucleotide - reduced + Propanal <=> Nicotinamide adenine dinucleotide + 1-Propanol  (cytosol)

3. Methylmalonate-semialdehyde dehydrogenase (propanol), EC 1.2.1.87
   Coenzyme A + Nicotinamide adenine dinucleotide + Propanal <=> H+ + Nicotinamide adenine dinucleotide - reduced + Propanoyl-CoA  (cytosol)